Fatty acid biosynthesis (unsaturated) in Homo sapiens
Subsystem of ecModel_batch (SysBioChalmers/EnzymeConstrained_humanModels), a genome-scale metabolic model of Homo sapiens. It holds 88 reactions and 9 genes.

1. (arm) (arm_HMR_2305)
   H+ + malonyl-CoA + oleoyl-CoA -> pmet_HMR_2305  (cytosol)
   Genes: ELOVL1 or ELOVL7 or ELOVL6

2. (No1) (HMR_2305No1)
   0.00010288 prot_Q9BW60 [extracellular] + pmet_HMR_2305 [cytosol] -> 3-oxo-11-cis-eicosenoyl-CoA [cytosol] + CO2 [cytosol] + CoA [cytosol]
   Genes: ELOVL1

3. (No1) (HMR_2307No1)
   3-oxo-11-cis-eicosenoyl-CoA [cytosol] + H+ [cytosol] + NADPH [cytosol] + 4.7893e-05 prot_Q53GQ0 [extracellular] -> 3(S)-hydroxy-11-cis-eicosenoyl-CoA [cytosol] + NADP+ [cytosol]
   Genes: HSD17B12

4. (arm) (arm_HMR_2309)
   3(S)-hydroxy-11-cis-eicosenoyl-CoA -> pmet_HMR_2309  (cytosol)
   Genes: HACD3 or HIGD2A or HACD1 or HACD2

5. (No1) (HMR_2309No1)
   pmet_HMR_2309 [cytosol] + 6.6138e-11 prot_Q9P035 [extracellular] -> H2O [cytosol] + trans,cis-2,11-eicosadienoyl-CoA [cytosol]
   Genes: HACD3

6. (No1) (HMR_2311No1)
   H+ [cytosol] + NADPH [cytosol] + trans,cis-2,11-eicosadienoyl-CoA [cytosol] + 0.0016244 prot_Q9NZ01 [extracellular] -> (11Z)-eicosenoyl-CoA [cytosol] + NADP+ [cytosol]
   Genes: TECR

7. (arm) (arm_HMR_2315)
   (11Z)-eicosenoyl-CoA + H+ + malonyl-CoA -> pmet_HMR_2315  (cytosol)
   Genes: ELOVL1 or ELOVL7 or ELOVL6

8. (No1) (HMR_2315No1)
   0.00010288 prot_Q9BW60 [extracellular] + pmet_HMR_2315 [cytosol] -> 3-oxo-13cis-docosenoyl-CoA [cytosol] + CO2 [cytosol] + CoA [cytosol]
   Genes: ELOVL1

9. (No1) (HMR_2317No1)
   3-oxo-13cis-docosenoyl-CoA [cytosol] + H+ [cytosol] + NADPH [cytosol] + 4.7893e-05 prot_Q53GQ0 [extracellular] -> 3(S)-hydroxy-13-cis-docosenoyl-CoA [cytosol] + NADP+ [cytosol]
   Genes: HSD17B12

10. (arm) (arm_HMR_2319)
   3(S)-hydroxy-13-cis-docosenoyl-CoA -> pmet_HMR_2319  (cytosol)
   Genes: HACD3 or HIGD2A or HACD1 or HACD2

11. (No1) (HMR_2319No1)
   6.6138e-11 prot_Q9P035 [extracellular] + pmet_HMR_2319 [cytosol] -> H2O [cytosol] + trans,cis-2,13-docosadienoyl-CoA [cytosol]
   Genes: HACD3

12. (No1) (HMR_2321No1)
   H+ [cytosol] + NADPH [cytosol] + trans,cis-2,13-docosadienoyl-CoA [cytosol] + 0.0016244 prot_Q9NZ01 [extracellular] -> (13Z)-docosenoyl-CoA [cytosol] + NADP+ [cytosol]
   Genes: TECR

13. (arm) (arm_HMR_2324)
   (13Z)-docosenoyl-CoA + H+ + malonyl-CoA -> pmet_HMR_2324  (cytosol)
   Genes: ELOVL1 or ELOVL7 or ELOVL6

14. (No1) (HMR_2324No1)
   0.00010288 prot_Q9BW60 [extracellular] + pmet_HMR_2324 [cytosol] -> 3-oxo-cis-15-tetracosaenoyl-CoA [cytosol] + CO2 [cytosol] + CoA [cytosol]
   Genes: ELOVL1

15. (No1) (HMR_2326No1)
   3-oxo-cis-15-tetracosaenoyl-CoA [cytosol] + H+ [cytosol] + NADPH [cytosol] + 4.7893e-05 prot_Q53GQ0 [extracellular] -> 3(S)-hydroxy-cis-15-tetracosaenoyl-CoA [cytosol] + NADP+ [cytosol]
   Genes: HSD17B12

16. (arm) (arm_HMR_2328)
   3(S)-hydroxy-cis-15-tetracosaenoyl-CoA -> pmet_HMR_2328  (cytosol)
   Genes: HACD3 or HIGD2A or HACD1 or HACD2

17. (No1) (HMR_2328No1)
   6.6138e-11 prot_Q9P035 [extracellular] + pmet_HMR_2328 [cytosol] -> H2O [cytosol] + trans,cis-2,15-tetracosadienoyl-CoA [cytosol]
   Genes: HACD3

18. (No1) (HMR_2330No1)
   H+ [cytosol] + NADPH [cytosol] + trans,cis-2,15-tetracosadienoyl-CoA [cytosol] + 0.0016244 prot_Q9NZ01 [extracellular] -> (15Z)-tetracosenoyl-CoA [cytosol] + NADP+ [cytosol]
   Genes: TECR

19. (arm) (arm_HMR_2332)
   (15Z)-tetracosenoyl-CoA + H+ + malonyl-CoA -> pmet_HMR_2332  (cytosol)
   Genes: ELOVL1 or ELOVL7 or ELOVL6

20. (No1) (HMR_2332No1)
   0.00010288 prot_Q9BW60 [extracellular] + pmet_HMR_2332 [cytosol] -> 3-oxo-hexacosenoyl-CoA [cytosol] + CO2 [cytosol] + CoA [cytosol]
   Genes: ELOVL1

21. (No1) (HMR_2334No1)
   3-oxo-hexacosenoyl-CoA [cytosol] + H+ [cytosol] + NADPH [cytosol] + 4.7893e-05 prot_Q53GQ0 [extracellular] -> 3(S)-hydroxy-hexacosenoyl-CoA [cytosol] + NADP+ [cytosol]
   Genes: HSD17B12

22. (arm) (arm_HMR_2336)
   3(S)-hydroxy-hexacosenoyl-CoA -> pmet_HMR_2336  (cytosol)
   Genes: HACD3 or HIGD2A or HACD1 or HACD2

23. (No1) (HMR_2336No1)
   6.6138e-11 prot_Q9P035 [extracellular] + pmet_HMR_2336 [cytosol] -> H2O [cytosol] + trans,cis-2,17-hexacosadienoyl-CoA [cytosol]
   Genes: HACD3

24. (No1) (HMR_2338No1)
   H+ [cytosol] + NADPH [cytosol] + trans,cis-2,17-hexacosadienoyl-CoA [cytosol] + 0.0016244 prot_Q9NZ01 [extracellular] -> hexacosenoyl-CoA [cytosol] + NADP+ [cytosol]
   Genes: TECR

25. (No2) (HMR_2336No2)
   6.6138e-11 prot_Q9BW72 [extracellular] + pmet_HMR_2336 [cytosol] -> H2O [cytosol] + trans,cis-2,17-hexacosadienoyl-CoA [cytosol]
   Genes: HIGD2A

26. (No3) (HMR_2336No3)
   6.6138e-11 prot_B0YJ81 [extracellular] + pmet_HMR_2336 [cytosol] -> H2O [cytosol] + trans,cis-2,17-hexacosadienoyl-CoA [cytosol]
   Genes: HACD1

27. (No4) (HMR_2336No4)
   6.6138e-11 prot_Q6Y1H2 [extracellular] + pmet_HMR_2336 [cytosol] -> H2O [cytosol] + trans,cis-2,17-hexacosadienoyl-CoA [cytosol]
   Genes: HACD2

28. (No2) (HMR_2332No2)
   0.00010288 prot_A1L3X0 [extracellular] + pmet_HMR_2332 [cytosol] -> 3-oxo-hexacosenoyl-CoA [cytosol] + CO2 [cytosol] + CoA [cytosol]
   Genes: ELOVL7

29. (No3) (HMR_2332No3)
   0.00010288 prot_Q9H5J4 [extracellular] + pmet_HMR_2332 [cytosol] -> 3-oxo-hexacosenoyl-CoA [cytosol] + CO2 [cytosol] + CoA [cytosol]
   Genes: ELOVL6

30. (No2) (HMR_2328No2)
   6.6138e-11 prot_Q9BW72 [extracellular] + pmet_HMR_2328 [cytosol] -> H2O [cytosol] + trans,cis-2,15-tetracosadienoyl-CoA [cytosol]
   Genes: HIGD2A

31. (No3) (HMR_2328No3)
   6.6138e-11 prot_B0YJ81 [extracellular] + pmet_HMR_2328 [cytosol] -> H2O [cytosol] + trans,cis-2,15-tetracosadienoyl-CoA [cytosol]
   Genes: HACD1

32. (No4) (HMR_2328No4)
   6.6138e-11 prot_Q6Y1H2 [extracellular] + pmet_HMR_2328 [cytosol] -> H2O [cytosol] + trans,cis-2,15-tetracosadienoyl-CoA [cytosol]
   Genes: HACD2

33. (No2) (HMR_2324No2)
   0.00010288 prot_A1L3X0 [extracellular] + pmet_HMR_2324 [cytosol] -> 3-oxo-cis-15-tetracosaenoyl-CoA [cytosol] + CO2 [cytosol] + CoA [cytosol]
   Genes: ELOVL7

34. (No3) (HMR_2324No3)
   0.00010288 prot_Q9H5J4 [extracellular] + pmet_HMR_2324 [cytosol] -> 3-oxo-cis-15-tetracosaenoyl-CoA [cytosol] + CO2 [cytosol] + CoA [cytosol]
   Genes: ELOVL6

35. (No2) (HMR_2319No2)
   6.6138e-11 prot_Q9BW72 [extracellular] + pmet_HMR_2319 [cytosol] -> H2O [cytosol] + trans,cis-2,13-docosadienoyl-CoA [cytosol]
   Genes: HIGD2A

36. (No3) (HMR_2319No3)
   6.6138e-11 prot_B0YJ81 [extracellular] + pmet_HMR_2319 [cytosol] -> H2O [cytosol] + trans,cis-2,13-docosadienoyl-CoA [cytosol]
   Genes: HACD1

37. (No4) (HMR_2319No4)
   6.6138e-11 prot_Q6Y1H2 [extracellular] + pmet_HMR_2319 [cytosol] -> H2O [cytosol] + trans,cis-2,13-docosadienoyl-CoA [cytosol]
   Genes: HACD2

38. (No2) (HMR_2315No2)
   0.00010288 prot_A1L3X0 [extracellular] + pmet_HMR_2315 [cytosol] -> 3-oxo-13cis-docosenoyl-CoA [cytosol] + CO2 [cytosol] + CoA [cytosol]
   Genes: ELOVL7

39. (No3) (HMR_2315No3)
   0.00010288 prot_Q9H5J4 [extracellular] + pmet_HMR_2315 [cytosol] -> 3-oxo-13cis-docosenoyl-CoA [cytosol] + CO2 [cytosol] + CoA [cytosol]
   Genes: ELOVL6

40. (No2) (HMR_2309No2)
   pmet_HMR_2309 [cytosol] + 6.6138e-11 prot_Q9BW72 [extracellular] -> H2O [cytosol] + trans,cis-2,11-eicosadienoyl-CoA [cytosol]
   Genes: HIGD2A

41. (No3) (HMR_2309No3)
   6.6138e-11 prot_B0YJ81 [extracellular] + pmet_HMR_2309 [cytosol] -> H2O [cytosol] + trans,cis-2,11-eicosadienoyl-CoA [cytosol]
   Genes: HACD1

42. (No4) (HMR_2309No4)
   6.6138e-11 prot_Q6Y1H2 [extracellular] + pmet_HMR_2309 [cytosol] -> H2O [cytosol] + trans,cis-2,11-eicosadienoyl-CoA [cytosol]
   Genes: HACD2

43. (No2) (HMR_2305No2)
   0.00010288 prot_A1L3X0 [extracellular] + pmet_HMR_2305 [cytosol] -> 3-oxo-11-cis-eicosenoyl-CoA [cytosol] + CO2 [cytosol] + CoA [cytosol]
   Genes: ELOVL7

44. (No3) (HMR_2305No3)
   0.00010288 prot_Q9H5J4 [extracellular] + pmet_HMR_2305 [cytosol] -> 3-oxo-11-cis-eicosenoyl-CoA [cytosol] + CO2 [cytosol] + CoA [cytosol]
   Genes: ELOVL6

45. (arm) (arm_HMR_2342)
   cis-vaccenoyl-CoA + H+ + malonyl-CoA -> pmet_HMR_2342  (cytosol)
   Genes: ELOVL1 or ELOVL7 or ELOVL6

46. (No1) (HMR_2342No1)
   0.00010288 prot_Q9BW60 [extracellular] + pmet_HMR_2342 [cytosol] -> 3-oxo-13-cis-eicosenoyl-CoA [cytosol] + CO2 [cytosol] + CoA [cytosol]
   Genes: ELOVL1

47. (No1) (HMR_2343No1)
   3-oxo-13-cis-eicosenoyl-CoA [cytosol] + H+ [cytosol] + NADPH [cytosol] + 4.7893e-05 prot_Q53GQ0 [extracellular] -> 3(S)-hydroxy-13-cis-eicosenoyl-CoA [cytosol] + NADP+ [cytosol]
   Genes: HSD17B12

48. (arm) (arm_HMR_2344)
   3(S)-hydroxy-13-cis-eicosenoyl-CoA -> pmet_HMR_2344  (cytosol)
   Genes: HACD3 or HIGD2A or HACD1 or HACD2

49. (No1) (HMR_2344No1)
   6.6138e-11 prot_Q9P035 [extracellular] + pmet_HMR_2344 [cytosol] -> H2O [cytosol] + trans,cis-2,13-eicosadienoyl-CoA [cytosol]
   Genes: HACD3

50. (No1) (HMR_2345No1)
   H+ [cytosol] + NADPH [cytosol] + trans,cis-2,13-eicosadienoyl-CoA [cytosol] + 0.0016244 prot_Q9NZ01 [extracellular] -> (13Z)-eicosenoyl-CoA [cytosol] + NADP+ [cytosol]
   Genes: TECR

51. (No2) (HMR_2344No2)
   6.6138e-11 prot_Q9BW72 [extracellular] + pmet_HMR_2344 [cytosol] -> H2O [cytosol] + trans,cis-2,13-eicosadienoyl-CoA [cytosol]
   Genes: HIGD2A

52. (No3) (HMR_2344No3)
   6.6138e-11 prot_B0YJ81 [extracellular] + pmet_HMR_2344 [cytosol] -> H2O [cytosol] + trans,cis-2,13-eicosadienoyl-CoA [cytosol]
   Genes: HACD1

53. (No4) (HMR_2344No4)
   6.6138e-11 prot_Q6Y1H2 [extracellular] + pmet_HMR_2344 [cytosol] -> H2O [cytosol] + trans,cis-2,13-eicosadienoyl-CoA [cytosol]
   Genes: HACD2

54. (No2) (HMR_2342No2)
   0.00010288 prot_A1L3X0 [extracellular] + pmet_HMR_2342 [cytosol] -> 3-oxo-13-cis-eicosenoyl-CoA [cytosol] + CO2 [cytosol] + CoA [cytosol]
   Genes: ELOVL7

55. (No3) (HMR_2342No3)
   0.00010288 prot_Q9H5J4 [extracellular] + pmet_HMR_2342 [cytosol] -> 3-oxo-13-cis-eicosenoyl-CoA [cytosol] + CO2 [cytosol] + CoA [cytosol]
   Genes: ELOVL6

56. (arm) (arm_HMR_2347)
   (7Z)-octadecenoyl-CoA + H+ + malonyl-CoA -> pmet_HMR_2347  (cytosol)
   Genes: ELOVL1 or ELOVL7 or ELOVL6

57. (No1) (HMR_2347No1)
   0.00010288 prot_Q9BW60 [extracellular] + pmet_HMR_2347 [cytosol] -> 3-oxo-9-cis-eicosenoyl-CoA [cytosol] + CO2 [cytosol] + CoA [cytosol]
   Genes: ELOVL1

58. (No1) (HMR_2348No1)
   3-oxo-9-cis-eicosenoyl-CoA [cytosol] + H+ [cytosol] + NADPH [cytosol] + 4.7893e-05 prot_Q53GQ0 [extracellular] -> 3(S)-hydroxy-9-cis-eicosenoyl-CoA [cytosol] + NADP+ [cytosol]
   Genes: HSD17B12

59. (arm) (arm_HMR_2349)
   3(S)-hydroxy-9-cis-eicosenoyl-CoA -> pmet_HMR_2349  (cytosol)
   Genes: HACD3 or HIGD2A or HACD1 or HACD2

60. (No1) (HMR_2349No1)
   6.6138e-11 prot_Q9P035 [extracellular] + pmet_HMR_2349 [cytosol] -> H2O [cytosol] + trans,cis-2,9-eicosadienoyl-CoA [cytosol]
   Genes: HACD3

61. (No1) (HMR_2350No1)
   H+ [cytosol] + NADPH [cytosol] + trans,cis-2,9-eicosadienoyl-CoA [cytosol] + 0.0016244 prot_Q9NZ01 [extracellular] -> 9-eicosenoyl-CoA [cytosol] + NADP+ [cytosol]
   Genes: TECR

62. (arm) (arm_HMR_2353)
   9-eicosenoyl-CoA + H+ + malonyl-CoA -> pmet_HMR_2353  (cytosol)
   Genes: ELOVL1 or ELOVL7 or ELOVL6

63. (No1) (HMR_2353No1)
   0.00010288 prot_Q9BW60 [extracellular] + pmet_HMR_2353 [cytosol] -> 3-oxo-11cis-docosenoyl-CoA [cytosol] + CO2 [cytosol] + CoA [cytosol]
   Genes: ELOVL1

64. (No1) (HMR_2354No1)
   3-oxo-11cis-docosenoyl-CoA [cytosol] + H+ [cytosol] + NADPH [cytosol] + 4.7893e-05 prot_Q53GQ0 [extracellular] -> 3(S)-hydroxy-11-cis-docosenoyl-CoA [cytosol] + NADP+ [cytosol]
   Genes: HSD17B12

65. (arm) (arm_HMR_2355)
   3(S)-hydroxy-11-cis-docosenoyl-CoA -> pmet_HMR_2355  (cytosol)
   Genes: HACD3 or HIGD2A or HACD1 or HACD2

66. (No1) (HMR_2355No1)
   6.6138e-11 prot_Q9P035 [extracellular] + pmet_HMR_2355 [cytosol] -> H2O [cytosol] + trans,cis-2,11-docosadienoyl-CoA [cytosol]
   Genes: HACD3

67. (No1) (HMR_2356No1)
   H+ [cytosol] + NADPH [cytosol] + trans,cis-2,11-docosadienoyl-CoA [cytosol] + 0.0016244 prot_Q9NZ01 [extracellular] -> (11Z)-docosenoyl-CoA [cytosol] + NADP+ [cytosol]
   Genes: TECR

68. (No2) (HMR_2355No2)
   6.6138e-11 prot_Q9BW72 [extracellular] + pmet_HMR_2355 [cytosol] -> H2O [cytosol] + trans,cis-2,11-docosadienoyl-CoA [cytosol]
   Genes: HIGD2A

69. (No3) (HMR_2355No3)
   6.6138e-11 prot_B0YJ81 [extracellular] + pmet_HMR_2355 [cytosol] -> H2O [cytosol] + trans,cis-2,11-docosadienoyl-CoA [cytosol]
   Genes: HACD1

70. (No4) (HMR_2355No4)
   6.6138e-11 prot_Q6Y1H2 [extracellular] + pmet_HMR_2355 [cytosol] -> H2O [cytosol] + trans,cis-2,11-docosadienoyl-CoA [cytosol]
   Genes: HACD2

71. (No2) (HMR_2353No2)
   0.00010288 prot_A1L3X0 [extracellular] + pmet_HMR_2353 [cytosol] -> 3-oxo-11cis-docosenoyl-CoA [cytosol] + CO2 [cytosol] + CoA [cytosol]
   Genes: ELOVL7

72. (No3) (HMR_2353No3)
   0.00010288 prot_Q9H5J4 [extracellular] + pmet_HMR_2353 [cytosol] -> 3-oxo-11cis-docosenoyl-CoA [cytosol] + CO2 [cytosol] + CoA [cytosol]
   Genes: ELOVL6

73. (No2) (HMR_2349No2)
   6.6138e-11 prot_Q9BW72 [extracellular] + pmet_HMR_2349 [cytosol] -> H2O [cytosol] + trans,cis-2,9-eicosadienoyl-CoA [cytosol]
   Genes: HIGD2A

74. (No3) (HMR_2349No3)
   6.6138e-11 prot_B0YJ81 [extracellular] + pmet_HMR_2349 [cytosol] -> H2O [cytosol] + trans,cis-2,9-eicosadienoyl-CoA [cytosol]
   Genes: HACD1

75. (No4) (HMR_2349No4)
   6.6138e-11 prot_Q6Y1H2 [extracellular] + pmet_HMR_2349 [cytosol] -> H2O [cytosol] + trans,cis-2,9-eicosadienoyl-CoA [cytosol]
   Genes: HACD2

76. (No2) (HMR_2347No2)
   0.00010288 prot_A1L3X0 [extracellular] + pmet_HMR_2347 [cytosol] -> 3-oxo-9-cis-eicosenoyl-CoA [cytosol] + CO2 [cytosol] + CoA [cytosol]
   Genes: ELOVL7

77. (No3) (HMR_2347No3)
   0.00010288 prot_Q9H5J4 [extracellular] + pmet_HMR_2347 [cytosol] -> 3-oxo-9-cis-eicosenoyl-CoA [cytosol] + CO2 [cytosol] + CoA [cytosol]
   Genes: ELOVL6

78. (arm) (arm_HMR_2361)
   (6Z,9Z)-octadecadienoyl-CoA + H+ + malonyl-CoA -> pmet_HMR_2361  (cytosol)
   Genes: ELOVL1 or ELOVL7 or ELOVL6

79. (No1) (HMR_2361No1)
   0.00010288 prot_Q9BW60 [extracellular] + pmet_HMR_2361 [cytosol] -> 3-oxo-eicosadienoyl-CoA [cytosol] + CO2 [cytosol] + CoA [cytosol]
   Genes: ELOVL1

80. (No1) (HMR_2362No1)
   3-oxo-eicosadienoyl-CoA [cytosol] + H+ [cytosol] + NADPH [cytosol] + 4.7893e-05 prot_Q53GQ0 [extracellular] -> 3(S)-hydroxy-3-oxo-eicosadienoyl-CoA [cytosol] + NADP+ [cytosol]
   Genes: HSD17B12

81. (arm) (arm_HMR_2363)
   3(S)-hydroxy-3-oxo-eicosadienoyl-CoA -> pmet_HMR_2363  (cytosol)
   Genes: HACD3 or HIGD2A or HACD1 or HACD2

82. (No1) (HMR_2363No1)
   6.6138e-11 prot_Q9P035 [extracellular] + pmet_HMR_2363 [cytosol] -> H2O [cytosol] + trans,cis-2,8,11-eicosatrienoyl-CoA [cytosol]
   Genes: HACD3

83. (No1) (HMR_2364No1)
   H+ [cytosol] + NADPH [cytosol] + trans,cis-2,8,11-eicosatrienoyl-CoA [cytosol] + 0.0016244 prot_Q9NZ01 [extracellular] -> (8Z,11Z)-eicosadienoyl-CoA [cytosol] + NADP+ [cytosol]
   Genes: TECR

84. (No2) (HMR_2363No2)
   6.6138e-11 prot_Q9BW72 [extracellular] + pmet_HMR_2363 [cytosol] -> H2O [cytosol] + trans,cis-2,8,11-eicosatrienoyl-CoA [cytosol]
   Genes: HIGD2A

85. (No3) (HMR_2363No3)
   6.6138e-11 prot_B0YJ81 [extracellular] + pmet_HMR_2363 [cytosol] -> H2O [cytosol] + trans,cis-2,8,11-eicosatrienoyl-CoA [cytosol]
   Genes: HACD1

86. (No4) (HMR_2363No4)
   6.6138e-11 prot_Q6Y1H2 [extracellular] + pmet_HMR_2363 [cytosol] -> H2O [cytosol] + trans,cis-2,8,11-eicosatrienoyl-CoA [cytosol]
   Genes: HACD2

87. (No2) (HMR_2361No2)
   0.00010288 prot_A1L3X0 [extracellular] + pmet_HMR_2361 [cytosol] -> 3-oxo-eicosadienoyl-CoA [cytosol] + CO2 [cytosol] + CoA [cytosol]
   Genes: ELOVL7

88. (No3) (HMR_2361No3)
   0.00010288 prot_Q9H5J4 [extracellular] + pmet_HMR_2361 [cytosol] -> 3-oxo-eicosadienoyl-CoA [cytosol] + CO2 [cytosol] + CoA [cytosol]
   Genes: ELOVL6

Genes: ELOVL1, ELOVL7, ELOVL6, HSD17B12, HACD3, HIGD2A, HACD1, HACD2, TECR